# Biosynthesis of secondary metabolites - Alienimonas californiensis (part 1 of 2)
KEGG pathway acaf01110
Organism: Alienimonas californiensis (Prokaryotes > Bacteria > Planctomycetota > Alienimonas)
Derived from the reference map by orthology, which does not show that the pathway is active here.
Class: Pathway map

Valine/isoleucine biosynthesis, pyruvate => valine / 2-oxobutanoate => isoleucine (module M00019, complete in this genome):
(1) Pyruvate <=> (S)-2-Acetolactate. (S)-2-Acetolactate + CO2 <=> 2 Pyruvate (R00226, EC 2.2.1.6). Catalysed by acetolactate synthase I/II/III large subunit: ilvB (CA12_01840); acetolactate synthase I/III small subunit: ilvH (CA12_12280).
(2) (S)-2-Acetolactate <=> 3-Hydroxy-3-methyl-2-oxobutanoic acid (R05071, EC 1.1.1.86). Catalysed by ketol-acid reductoisomerase: ilvC (CA12_12290).
(3) 3-Hydroxy-3-methyl-2-oxobutanoic acid <=> (R)-2,3-Dihydroxy-3-methylbutanoate. (R)-2,3-Dihydroxy-3-methylbutanoate + NADP+ <=> 3-Hydroxy-3-methyl-2-oxobutanoic acid + NADPH + H+ (R04440, EC 1.1.1.86). Catalysed by ketol-acid reductoisomerase: ilvC.
Alternative to steps 2-3: (S)-2-Acetolactate => (R)-2,3-Dihydroxy-3-methylbutanoate. (R)-2,3-Dihydroxy-3-methylbutanoate + NADP+ <=> (S)-2-Acetolactate + NADPH + H+ (R04439, EC 1.1.1.86). Catalysed by ketol-acid reductoisomerase: ilvC.
(4) (R)-2,3-Dihydroxy-3-methylbutanoate <=> 3-Methyl-2-oxobutanoic acid. (R)-2,3-Dihydroxy-3-methylbutanoate <=> 3-Methyl-2-oxobutanoic acid + H2O (R04441, EC 4.2.1.9). Catalysed by dihydroxy-acid dehydratase: ilvD_1 (CA12_18510), ilvD_2 (CA12_20420).
(5) 3-Methyl-2-oxobutanoic acid <=> L-Valine. L-Valine + 2-Oxoglutarate <=> 3-Methyl-2-oxobutanoic acid + L-Glutamate (R01214, EC 2.6.1.42). Catalysed by branched-chain amino acid aminotransferase: dat (CA12_07830), ilvE (CA12_24450).
(6) New starting compound: 2-Oxobutanoate <=> (S)-2-Aceto-2-hydroxybutanoate. Pyruvate + 2-Oxobutanoate <=> (S)-2-Aceto-2-hydroxybutanoate + CO2 (R08648, EC 2.2.1.6). Catalysed by acetolactate synthase I/II/III large subunit: ilvB; acetolactate synthase I/III small subunit: ilvH.
(7) (S)-2-Aceto-2-hydroxybutanoate <=> (R)-3-Hydroxy-3-methyl-2-oxopentanoate (R05069, EC 1.1.1.86). Catalysed by ketol-acid reductoisomerase: ilvC.
(8) (R)-3-Hydroxy-3-methyl-2-oxopentanoate <=> (R)-2,3-Dihydroxy-3-methylpentanoate. (R)-2,3-Dihydroxy-3-methylpentanoate + NADP+ <=> (R)-3-Hydroxy-3-methyl-2-oxopentanoate + NADPH + H+ (R05068, EC 1.1.1.86). Catalysed by ketol-acid reductoisomerase: ilvC.
(9) (R)-2,3-Dihydroxy-3-methylpentanoate <=> (S)-3-Methyl-2-oxopentanoic acid. (R)-2,3-Dihydroxy-3-methylpentanoate <=> (S)-3-Methyl-2-oxopentanoic acid + H2O (R05070, EC 4.2.1.9). Catalysed by dihydroxy-acid dehydratase: ilvD_1, ilvD_2.
(10) (S)-3-Methyl-2-oxopentanoic acid <=> L-Isoleucine. L-Isoleucine + 2-Oxoglutarate <=> (S)-3-Methyl-2-oxopentanoic acid + L-Glutamate (R02199, EC 2.6.1.42). Catalysed by branched-chain amino acid aminotransferase: dat, ilvE.

Heme biosynthesis, plants and bacteria, glutamate => heme (module M00121, complete in this genome):
(1) L-Glutamate <=> L-Glutamyl-tRNA(Glu). tRNA(Glu) + L-Glutamate + ATP <=> L-Glutamyl-tRNA(Glu) + Diphosphate + AMP (R05578, EC 6.1.1.17). Catalysed by glutamyl-tRNA synthetase: gltX (CA12_06570).
(2) L-Glutamyl-tRNA(Glu) <=> (S)-4-Amino-5-oxopentanoate. L-Glutamyl-tRNA(Glu) + NADPH + H+ <=> (S)-4-Amino-5-oxopentanoate + tRNA(Glu) + NADP+ (R04109, EC 1.2.1.70). Catalysed by glutamyl-tRNA reductase: hemA (CA12_32610).
(3) (S)-4-Amino-5-oxopentanoate <=> 5-Aminolevulinate. 5-Aminolevulinate <=> (S)-4-Amino-5-oxopentanoate (R02272, EC 5.4.3.8). Catalysed by glutamate-1-semialdehyde 2,1-aminomutase: hemL_1 (CA12_02070), hemL_2 (CA12_25920).
(4) 5-Aminolevulinate <=> Porphobilinogen. 2 5-Aminolevulinate <=> Porphobilinogen + 2 H2O (R00036, EC 4.2.1.24). Catalysed by porphobilinogen synthase: hemB (CA12_01370).
(5) Porphobilinogen <=> Hydroxymethylbilane. 4 Porphobilinogen + H2O <=> Hydroxymethylbilane + 4 Ammonia (R00084, EC 2.5.1.61). Catalysed by hydroxymethylbilane synthase: hemC (CA12_23690).
(6) Hydroxymethylbilane <=> Uroporphyrinogen III. Hydroxymethylbilane <=> Uroporphyrinogen III + H2O (R03165, EC 4.2.1.75). Catalysed by uroporphyrinogen III methyltransferase / synthase: nasF (CA12_22020).
(7) Uroporphyrinogen III <=> Coproporphyrinogen III. Uroporphyrinogen III <=> Coproporphyrinogen III + 4 CO2 (R03197, EC 4.1.1.37). Catalysed by uroporphyrinogen decarboxylase: hemE (CA12_33900).
(8) Coproporphyrinogen III <=> Protoporphyrinogen IX. Coproporphyrinogen III + 2 S-Adenosyl-L-methionine <=> Protoporphyrinogen IX + 2 CO2 + 2 L-Methionine + 2 5'-Deoxyadenosine (R06895, EC 1.3.98.3). Catalysed by oxygen-independent coproporphyrinogen III oxidase: hemN_1 (CA12_03000).
(9) Protoporphyrinogen IX <=> Protoporphyrin. Protoporphyrinogen IX + 3 Oxygen <=> Protoporphyrin + 3 Hydrogen peroxide (R03222, EC 1.3.3.4). Catalysed by protoporphyrinogen/coproporphyrinogen III oxidase: hemY (CA12_33890).
(10) Protoporphyrin <=> Heme. Protoporphyrin + Fe2+ <=> Heme + 2 H+ (R00310, EC 4.98.1.1). Catalysed by protoporphyrin/coproporphyrin ferrochelatase: hemH (CA12_21690).

Lysine biosynthesis, DAP aminotransferase pathway, aspartate => lysine (module M00527, complete in this genome):
(1) L-Aspartate <=> 4-Phospho-L-aspartate. ATP + L-Aspartate <=> ADP + 4-Phospho-L-aspartate (R00480, EC 2.7.2.4). Catalysed by aspartate kinase: lysC (CA12_17650).
(2) 4-Phospho-L-aspartate <=> L-Aspartate 4-semialdehyde. L-Aspartate 4-semialdehyde + Orthophosphate + NADP+ <=> 4-Phospho-L-aspartate + NADPH + H+ (R02291, EC 1.2.1.11). Catalysed by aspartate-semialdehyde dehydrogenase: asd (CA12_32530).
(3) L-Aspartate 4-semialdehyde <=> (2S,4S)-4-Hydroxy-2,3,4,5-tetrahydrodipicolinate. L-Aspartate 4-semialdehyde + Pyruvate <=> (2S,4S)-4-Hydroxy-2,3,4,5-tetrahydrodipicolinate + H2O (R10147, EC 4.3.3.7). Catalysed by 4-hydroxy-tetrahydrodipicolinate synthase: dapA_1 (CA12_07190), yagE (CA12_11000), dapA_3 (CA12_40900).
(4) (2S,4S)-4-Hydroxy-2,3,4,5-tetrahydrodipicolinate <=> 2,3,4,5-Tetrahydrodipicolinate. 2,3,4,5-Tetrahydrodipicolinate + NAD+ + H2O <=> (2S,4S)-4-Hydroxy-2,3,4,5-tetrahydrodipicolinate + NADH + H+ (R04198, EC 1.17.1.8). Catalysed by 4-hydroxy-tetrahydrodipicolinate reductase: dapB (CA12_40540). Alternatively: 2,3,4,5-Tetrahydrodipicolinate + NADP+ + H2O <=> (2S,4S)-4-Hydroxy-2,3,4,5-tetrahydrodipicolinate + NADPH + H+ (R04199, EC 1.17.1.8). Catalysed by 4-hydroxy-tetrahydrodipicolinate reductase: dapB.
(5) 2,3,4,5-Tetrahydrodipicolinate <=> LL-2,6-Diaminoheptanedioate. LL-2,6-Diaminoheptanedioate + 2-Oxoglutarate <=> 2,3,4,5-Tetrahydrodipicolinate + L-Glutamate + H2O (R07613, EC 2.6.1.83). Catalysed by LL-diaminopimelate aminotransferase: dapL (CA12_09190).
(6) LL-2,6-Diaminoheptanedioate <=> meso-2,6-Diaminoheptanedioate (R02735, EC 5.1.1.7). Catalysed by diaminopimelate epimerase: dapF (CA12_15870).
(7) meso-2,6-Diaminoheptanedioate <=> L-Lysine. meso-2,6-Diaminoheptanedioate <=> L-Lysine + CO2 (R00451, EC 4.1.1.20). Catalysed by diaminopimelate decarboxylase: lysA (CA12_32570), btrK (CA12_32940).

Tryptophan biosynthesis, chorismate => tryptophan (module M00023, complete in this genome):
(1) Chorismate <=> Anthranilate. Chorismate + Ammonia <=> Anthranilate + Pyruvate + H2O (R00985, EC 4.1.3.27). Catalysed by anthranilate synthase component I: trpE (CA12_29860); anthranilate synthase component II: pabA (CA12_01940), trpG (CA12_41320). Alternatively: Chorismate + L-Glutamine <=> Anthranilate + Pyruvate + L-Glutamate (R00986, EC 4.1.3.27). Catalysed by anthranilate synthase component I: trpE; anthranilate synthase component II: pabA, trpG.
(2) Anthranilate <=> N-(5-Phospho-D-ribosyl)anthranilate. N-(5-Phospho-D-ribosyl)anthranilate + Diphosphate <=> Anthranilate + 5-Phospho-alpha-D-ribose 1-diphosphate (R01073, EC 2.4.2.18). Catalysed by anthranilate phosphoribosyltransferase: trpD (CA12_39160).
(3) N-(5-Phospho-D-ribosyl)anthranilate <=> 1-(2-Carboxyphenylamino)-1-deoxy-D-ribulose 5-phosphate (R03509, EC 5.3.1.24). Catalysed by phosphoribosylanthranilate isomerase: trpF (CA12_31090).
(4) 1-(2-Carboxyphenylamino)-1-deoxy-D-ribulose 5-phosphate <=> Indoleglycerol phosphate. 1-(2-Carboxyphenylamino)-1-deoxy-D-ribulose 5-phosphate <=> Indoleglycerol phosphate + CO2 + H2O (R03508, EC 4.1.1.48). Catalysed by indole-3-glycerol phosphate synthase: trpC (CA12_39620).
(5) Indoleglycerol phosphate <=> L-Tryptophan. L-Serine + Indoleglycerol phosphate <=> L-Tryptophan + D-Glyceraldehyde 3-phosphate + H2O (R02722, EC 4.2.1.20). Catalysed by tryptophan synthase alpha chain: trpA (CA12_30390); tryptophan synthase beta chain: trpB (CA12_30410).

Lycopene biosynthesis, geranylgeranyl-PP => lycopene (module M00097, complete in this genome):
(1) Geranylgeranyl diphosphate <=> Prephytoene diphosphate. 2 Geranylgeranyl diphosphate <=> Diphosphate + Prephytoene diphosphate (R02065, EC 2.5.1.32). Catalysed by 15-cis-phytoene synthase: crtB_2 (CA12_39720).
(2) Prephytoene diphosphate <=> 15-cis-Phytoene. Prephytoene diphosphate <=> Diphosphate + 15-cis-Phytoene (R04218, EC 2.5.1.32). Catalysed by 15-cis-phytoene synthase: crtB_2.
(3) 15-cis-Phytoene <=> 15,9'-dicis-Phytofluene. Reaction R09653. No gene is listed for this step.
(4) 15,9'-dicis-Phytofluene <=> 9,15,9'-tricis-zeta-Carotene. Reaction R09654. No gene is listed for this step.
(5) 9,15,9'-tricis-zeta-Carotene <=> 9,9'-dicis-zeta-Carotene. Reaction R09655. No gene is listed for this step.
(6) 9,9'-dicis-zeta-Carotene <=> 7,9,9'-tricis-Neurosporene. Reaction R09656. No gene is listed for this step.
(7) 7,9,9'-tricis-Neurosporene <=> 7,9,7',9'-tetracis-Lycopene. Reaction R09658. No gene is listed for this step.
(8) 7,9,7',9'-tetracis-Lycopene <=> Lycopene. Reaction R07512. No gene is listed for this step.
(9) From the product of step 2: 15-cis-Phytoene <=> all-trans-Phytofluene. 15-cis-Phytoene + Acceptor <=> all-trans-Phytofluene + Reduced acceptor (R09692, EC 1.3.99.28, 1.3.99.29, 1.3.99.31). Catalysed by phytoene desaturase: carC (CA12_25820).
(10) all-trans-Phytofluene <=> all-trans-zeta-Carotene. all-trans-Phytofluene + Acceptor <=> all-trans-zeta-Carotene + Reduced acceptor (R04787, EC 1.3.99.28, 1.3.99.29, 1.3.99.31). Catalysed by phytoene desaturase: carC.
(11) all-trans-zeta-Carotene <=> all-trans-Neurosporene. all-trans-zeta-Carotene + Reduced acceptor + Oxygen <=> all-trans-Neurosporene + 2 H2O + Acceptor (R04798, EC 1.3.99.26, 1.3.99.28, 1.3.99.31). Catalysed by phytoene desaturase: carC.
(12) all-trans-Neurosporene <=> Lycopene. all-trans-Neurosporene + Reduced acceptor + Oxygen <=> Lycopene + Acceptor + 2 H2O (R04800, EC 1.3.99.26, 1.3.99.31). Catalysed by phytoene desaturase: carC.

Leucine biosynthesis, 2-oxoisovalerate => 2-oxoisocaproate (module M00432, complete in this genome):
(1) 3-Methyl-2-oxobutanoic acid + Acetyl-CoA <=> alpha-Isopropylmalate. alpha-Isopropylmalate + CoA <=> Acetyl-CoA + 3-Methyl-2-oxobutanoic acid + H2O (R01213, EC 2.3.3.13). Catalysed by 2-isopropylmalate synthase: leuA_1 (CA12_24680), leuA_2 (CA12_42050), leuA_3 (CA12_42740).
(2) alpha-Isopropylmalate <=> (2R,3S)-3-Isopropylmalate. alpha-Isopropylmalate <=> 2-Isopropylmaleate + H2O (R03968, EC 4.2.1.33). Catalysed by 3-isopropylmalate/(R)-2-methylmalate dehydratase large subunit: leuC (CA12_14120); 3-isopropylmalate/(R)-2-methylmalate dehydratase small subunit: leuD1 (CA12_24570). Then: (2R,3S)-3-Isopropylmalate <=> 2-Isopropylmaleate + H2O (R04001, EC 4.2.1.33). Catalysed by 3-isopropylmalate/(R)-2-methylmalate dehydratase large subunit: leuC; 3-isopropylmalate/(R)-2-methylmalate dehydratase small subunit: leuD1.
(3) (2R,3S)-3-Isopropylmalate => 4-Methyl-2-oxopentanoate. (2R,3S)-3-Isopropylmalate + NAD+ <=> (2S)-2-Isopropyl-3-oxosuccinate + NADH + H+ (R04426, EC 1.1.1.85). Catalysed by 3-isopropylmalate dehydrogenase: leuB (CA12_34890). Then: 4-Methyl-2-oxopentanoate + CO2 <=> (2S)-2-Isopropyl-3-oxosuccinate (R01652). Non-enzymatic.

Cysteine biosynthesis, serine => cysteine (module M00021, complete in this genome):
(1) L-Serine <=> O-Acetyl-L-serine. L-Serine + Acetyl-CoA <=> O-Acetyl-L-serine + CoA (R00586, EC 2.3.1.30). Catalysed by serine O-acetyltransferase: cysE (CA12_00640).
(2) O-Acetyl-L-serine + Hydrogen sulfide <=> L-Cysteine. O-Acetyl-L-serine + Hydrogen sulfide <=> L-Cysteine + Acetate (R00897, EC 2.5.1.47). Catalysed by cysteine synthase: cysK (CA12_21000).

Histidine biosynthesis, PRPP => histidine (module M00026, partly present):
(1) 5-Phospho-alpha-D-ribose 1-diphosphate <=> 1-(5-Phospho-D-ribosyl)-ATP. 1-(5-Phospho-D-ribosyl)-ATP + Diphosphate <=> ATP + 5-Phospho-alpha-D-ribose 1-diphosphate (R01071, EC 2.4.2.17). Catalysed by ATP phosphoribosyltransferase: hisG (CA12_16590).
(2) 1-(5-Phospho-D-ribosyl)-ATP <=> Phosphoribosyl-AMP. Reaction R04035. No gene is listed for this step.
(3) Phosphoribosyl-AMP <=> 5-(5-Phospho-D-ribosylaminoformimino)-1-(5-phosphoribosyl)-imidazole-4-carboxamide. Phosphoribosyl-AMP + H2O <=> 5-(5-Phospho-D-ribosylaminoformimino)-1-(5-phosphoribosyl)-imidazole-4-carboxamide (R04037, EC 3.5.4.19). Catalysed by phosphoribosyl-AMP cyclohydrolase: CA12_29420.
(4) 5-(5-Phospho-D-ribosylaminoformimino)-1-(5-phosphoribosyl)-imidazole-4-carboxamide <=> N-(5'-Phospho-D-1'-ribulosylformimino)-5-amino-1-(5''-phospho-D-ribosyl)-4-imidazolecarboxamide (R04640, EC 5.3.1.16). Catalysed by phosphoribosylformimino-5-aminoimidazole carboxamide ribotide isomerase: priA_1 (CA12_31650), hisA (CA12_34010).
(5) N-(5'-Phospho-D-1'-ribulosylformimino)-5-amino-1-(5''-phospho-D-ribosyl)-4-imidazolecarboxamide <=> D-erythro-1-(Imidazol-4-yl)glycerol 3-phosphate. N-(5'-Phospho-D-1'-ribulosylformimino)-5-amino-1-(5''-phospho-D-ribosyl)-4-imidazolecarboxamide + L-Glutamine <=> D-erythro-1-(Imidazol-4-yl)glycerol 3-phosphate + 1-(5'-Phosphoribosyl)-5-amino-4-imidazolecarboxamide + L-Glutamate (R04558, EC 4.3.2.10). Catalysed by imidazole glycerol-phosphate synthase subunit HisF: hisF (CA12_43560); imidazole glycerol-phosphate synthase subunit HisH: hisH1 (CA12_34020).
(6) D-erythro-1-(Imidazol-4-yl)glycerol 3-phosphate <=> 3-(Imidazol-4-yl)-2-oxopropyl phosphate. D-erythro-1-(Imidazol-4-yl)glycerol 3-phosphate <=> 3-(Imidazol-4-yl)-2-oxopropyl phosphate + H2O (R03457, EC 4.2.1.19). Catalysed by imidazoleglycerol-phosphate dehydratase: hisB (CA12_38310).
(7) 3-(Imidazol-4-yl)-2-oxopropyl phosphate <=> L-Histidinol phosphate. L-Histidinol phosphate + 2-Oxoglutarate <=> 3-(Imidazol-4-yl)-2-oxopropyl phosphate + L-Glutamate (R03243, EC 2.6.1.9). Catalysed by histidinol-phosphate aminotransferase: hisC (CA12_38300).
(8) L-Histidinol phosphate <=> L-Histidinol. L-Histidinol phosphate + H2O <=> L-Histidinol + Orthophosphate (R03013, EC 3.1.3.15). Catalysed by histidinol-phosphatase: hisN (CA12_33740).
(9) L-Histidinol <=> L-Histidinal. L-Histidinol + NAD+ <=> L-Histidinal + NADH + H+ (R03012, EC 1.1.1.23). Catalysed by histidinol dehydrogenase: hisD (CA12_40060).
(10) L-Histidinal <=> L-Histidine. L-Histidinal + H2O + NAD+ <=> L-Histidine + NADH + H+ (R01163, EC 1.1.1.23). Catalysed by histidinol dehydrogenase: hisD.

Riboflavin biosynthesis, plants and bacteria, GTP => riboflavin/FMN/FAD (module M00125, partly present):
(1) GTP <=> 2,5-Diamino-6-(5-phospho-D-ribosylamino)pyrimidin-4(3H)-one. GTP + 4 H2O <=> Formate + 2,5-Diamino-6-(5-phospho-D-ribosylamino)pyrimidin-4(3H)-one + 2 Orthophosphate (R00425, EC 3.5.4.25). Catalysed by 3,4-dihydroxy 2-butanone 4-phosphate synthase / GTP cyclohydrolase II: ribBA (CA12_36510).
(2) 2,5-Diamino-6-(5-phospho-D-ribosylamino)pyrimidin-4(3H)-one <=> 5-Amino-6-(5'-phosphoribosylamino)uracil. 2,5-Diamino-6-(5-phospho-D-ribosylamino)pyrimidin-4(3H)-one + H2O <=> 5-Amino-6-(5'-phosphoribosylamino)uracil + Ammonia (R03459, EC 3.5.4.26). Catalysed by diaminohydroxyphosphoribosylaminopyrimidine deaminase / 5-amino-6-(5-phosphoribosylamino)uracil reductase: ribD (CA12_37140).
(3) 5-Amino-6-(5'-phosphoribosylamino)uracil <=> 5-Amino-6-(5'-phospho-D-ribitylamino)uracil. 5-Amino-6-(5'-phospho-D-ribitylamino)uracil + NADP+ <=> 5-Amino-6-(5'-phosphoribosylamino)uracil + NADPH + H+ (R03458, EC 1.1.1.193). Catalysed by diaminohydroxyphosphoribosylaminopyrimidine deaminase / 5-amino-6-(5-phosphoribosylamino)uracil reductase: ribD.
(4) 5-Amino-6-(5'-phospho-D-ribitylamino)uracil <=> 5-Amino-6-(1-D-ribitylamino)uracil. Reaction R07280. No gene is listed for this step.
(5) New starting compound: D-Ribulose 5-phosphate <=> L-3,4-Dihydroxybutan-2-one 4-phosphate. D-Ribulose 5-phosphate <=> L-3,4-Dihydroxybutan-2-one 4-phosphate + Formate (R07281, EC 4.1.99.12). Catalysed by 3,4-dihydroxy 2-butanone 4-phosphate synthase / GTP cyclohydrolase II: ribBA.
(6) 5-Amino-6-(1-D-ribitylamino)uracil + L-3,4-Dihydroxybutan-2-one 4-phosphate <=> 6,7-Dimethyl-8-(D-ribityl)lumazine. 5-Amino-6-(1-D-ribitylamino)uracil + L-3,4-Dihydroxybutan-2-one 4-phosphate <=> 6,7-Dimethyl-8-(D-ribityl)lumazine + 2 H2O + Orthophosphate (R04457, EC 2.5.1.78). Catalysed by 6,7-dimethyl-8-ribityllumazine synthase: ribH (CA12_35290).
(7) 6,7-Dimethyl-8-(D-ribityl)lumazine <=> Riboflavin. 2 6,7-Dimethyl-8-(D-ribityl)lumazine <=> Riboflavin + 5-Amino-6-(1-D-ribitylamino)uracil (R00066, EC 2.5.1.9). Catalysed by riboflavin synthase: ribE (CA12_07380).
(8) Riboflavin <=> FMN. ATP + Riboflavin <=> ADP + FMN (R00549, EC 2.7.1.26). Catalysed by riboflavin kinase / FMN adenylyltransferase: ribF (CA12_21060).
(9) FMN <=> FAD. ATP + FMN <=> Diphosphate + FAD (R00161, EC 2.7.7.2). Catalysed by riboflavin kinase / FMN adenylyltransferase: ribF.

C5 isoprenoid biosynthesis, non-mevalonate pathway (module M00096, partly present):
(1) D-Glyceraldehyde 3-phosphate + Pyruvate <=> 1-Deoxy-D-xylulose 5-phosphate. Pyruvate + D-Glyceraldehyde 3-phosphate <=> 1-Deoxy-D-xylulose 5-phosphate + CO2 (R05636, EC 2.2.1.7). Catalysed by 1-deoxy-D-xylulose-5-phosphate synthase: dxs_2 (CA12_41900).
(2) 1-Deoxy-D-xylulose 5-phosphate <=> 2-C-Methyl-D-erythritol 4-phosphate. 2-C-Methyl-D-erythritol 4-phosphate + NADP+ <=> 1-Deoxy-D-xylulose 5-phosphate + NADPH + H+ (R05688, EC 1.1.1.267). Catalysed by 1-deoxy-D-xylulose-5-phosphate reductoisomerase: dxr (CA12_24020).
(3) 2-C-Methyl-D-erythritol 4-phosphate <=> 4-(Cytidine 5'-diphospho)-2-C-methyl-D-erythritol. 2-C-Methyl-D-erythritol 4-phosphate + CTP <=> 4-(Cytidine 5'-diphospho)-2-C-methyl-D-erythritol + Diphosphate (R05633, EC 2.7.7.60). Catalysed by 2-C-methyl-D-erythritol 4-phosphate cytidylyltransferase: ispD (CA12_29790).
(4) 4-(Cytidine 5'-diphospho)-2-C-methyl-D-erythritol <=> 2-Phospho-4-(cytidine 5'-diphospho)-2-C-methyl-D-erythritol. 4-(Cytidine 5'-diphospho)-2-C-methyl-D-erythritol + ATP <=> 2-Phospho-4-(cytidine 5'-diphospho)-2-C-methyl-D-erythritol + ADP (R05634, EC 2.7.1.148). Catalysed by 4-diphosphocytidyl-2-C-methyl-D-erythritol kinase: ispE (CA12_33710).
(5) 2-Phospho-4-(cytidine 5'-diphospho)-2-C-methyl-D-erythritol <=> 2-C-Methyl-D-erythritol 2,4-cyclodiphosphate. 2-Phospho-4-(cytidine 5'-diphospho)-2-C-methyl-D-erythritol <=> 2-C-Methyl-D-erythritol 2,4-cyclodiphosphate + CMP (R05637, EC 4.6.1.12). Catalysed by 2-C-methyl-D-erythritol 2,4-cyclodiphosphate synthase: ispF (CA12_43350).
(6) 2-C-Methyl-D-erythritol 2,4-cyclodiphosphate <=> 1-Hydroxy-2-methyl-2-butenyl 4-diphosphate. 2-C-Methyl-D-erythritol 2,4-cyclodiphosphate + 2 Reduced ferredoxin <=> 1-Hydroxy-2-methyl-2-butenyl 4-diphosphate + H2O + 2 Oxidized ferredoxin (R08689, EC 1.17.7.1). Catalysed by (E)-4-hydroxy-3-methylbut-2-enyl-diphosphate synthase: ispG (CA12_12320). Alternatively: 1-Hydroxy-2-methyl-2-butenyl 4-diphosphate + H2O + Oxidized flavodoxin <=> 2-C-Methyl-D-erythritol 2,4-cyclodiphosphate + Reduced flavodoxin (R10859, EC 1.17.7.3). Catalysed by (E)-4-hydroxy-3-methylbut-2-enyl-diphosphate synthase: ispG.
(7) 1-Hydroxy-2-methyl-2-butenyl 4-diphosphate <=> Isopentenyl diphosphate. 1-Hydroxy-2-methyl-2-butenyl 4-diphosphate + 2 Reduced ferredoxin + 2 H+ <=> Isopentenyl diphosphate + 2 Oxidized ferredoxin + H2O (R05884, EC 1.17.7.4). Catalysed by 4-hydroxy-3-methylbut-2-en-1-yl diphosphate reductase: ispH_1 (CA12_15360), rps1 (CA12_31810), ispH_2 (CA12_35530).
(8) Isopentenyl diphosphate <=> Dimethylallyl diphosphate. Reaction R01123. No gene is listed for this step.

Shikimate pathway, phosphoenolpyruvate + erythrose-4P => chorismate (module M00022, partly present):
(1) Phosphoenolpyruvate + D-Erythrose 4-phosphate <=> 2-Dehydro-3-deoxy-D-arabino-heptonate 7-phosphate. Phosphoenolpyruvate + D-Erythrose 4-phosphate + H2O <=> 2-Dehydro-3-deoxy-D-arabino-heptonate 7-phosphate + Orthophosphate (R01826, EC 2.5.1.54). Catalysed by 3-deoxy-7-phosphoheptulonate synthase: aroF_1 (CA12_20400); 3-deoxy-7-phosphoheptulonate synthase: aroF_2 (CA12_24520).
(2) 2-Dehydro-3-deoxy-D-arabino-heptonate 7-phosphate <=> 3-Dehydroquinate. 2-Dehydro-3-deoxy-D-arabino-heptonate 7-phosphate <=> 3-Dehydroquinate + Orthophosphate (R03083, EC 4.2.3.4). Catalysed by 3-dehydroquinate synthase: aroB_1 (CA12_10280), aroB_2 (CA12_20760).
(3) 3-Dehydroquinate <=> 3-Dehydroshikimate. Reaction R03084. No gene is listed for this step.
(4) 3-Dehydroshikimate <=> Shikimate. Reaction R02413. No gene is listed for this step.
(5) Shikimate <=> Shikimate 3-phosphate. ATP + Shikimate <=> ADP + Shikimate 3-phosphate (R02412, EC 2.7.1.71). Catalysed by shikimate kinase: aroK_1 (CA12_20410), aroK_2 (CA12_34040).
(6) Shikimate 3-phosphate <=> 5-O-(1-Carboxyvinyl)-3-phosphoshikimate. Phosphoenolpyruvate + Shikimate 3-phosphate <=> Orthophosphate + 5-O-(1-Carboxyvinyl)-3-phosphoshikimate (R03460, EC 2.5.1.19). Catalysed by 3-phosphoshikimate 1-carboxyvinyltransferase: aroA (CA12_19860).
(7) 5-O-(1-Carboxyvinyl)-3-phosphoshikimate <=> Chorismate. 5-O-(1-Carboxyvinyl)-3-phosphoshikimate <=> Chorismate + Orthophosphate (R01714, EC 4.2.3.5). Catalysed by chorismate synthase: aroC (CA12_31270).

Threonine biosynthesis, aspartate => homoserine => threonine (module M00018, partly present):
(1) L-Aspartate <=> 4-Phospho-L-aspartate. Reaction R00480 (lysC), as in step 1 of module M00527.
(2) 4-Phospho-L-aspartate <=> L-Aspartate 4-semialdehyde. Reaction R02291 (asd), as in step 2 of module M00527.
(3) L-Aspartate 4-semialdehyde <=> L-Homoserine. L-Homoserine + NAD+ <=> L-Aspartate 4-semialdehyde + NADH + H+ (R01773, EC 1.1.1.3). Catalysed by homoserine dehydrogenase: hom (CA12_36060). Alternatively: L-Homoserine + NADP+ <=> L-Aspartate 4-semialdehyde + NADPH + H+ (R01775, EC 1.1.1.3). Catalysed by homoserine dehydrogenase: hom.
(4) L-Homoserine <=> O-Phospho-L-homoserine. Reaction R01771. No gene is listed for this step.
(5) O-Phospho-L-homoserine <=> L-Threonine. O-Phospho-L-homoserine + H2O <=> L-Threonine + Orthophosphate (R01466, EC 4.2.3.1). Catalysed by threonine synthase: thrC (CA12_06030).

Ornithine-ammonia cycle (module M00978, partly present):
(1) Ammonia <=> L-Glutamine. ATP + L-Glutamate + Ammonia <=> ADP + Orthophosphate + L-Glutamine (R00253, EC 6.3.1.2). Catalysed by glutamine synthetase: glnA_1 (CA12_21920), glnA_2 (CA12_42290).
(2) L-Glutamine <=> Carbamoyl phosphate. 2 ATP + L-Glutamine + HCO3- + H2O <=> 2 ADP + Orthophosphate + L-Glutamate + Carbamoyl phosphate (R00575, EC 6.3.5.5). Catalysed by carbamoyl-phosphate synthase large subunit: carB (CA12_25310); carbamoyl-phosphate synthase small subunit: carA (CA12_41370).
(3) Carbamoyl phosphate <=> L-Citrulline. Carbamoyl phosphate + L-Ornithine <=> Orthophosphate + L-Citrulline (R01398, EC 2.1.3.3). Catalysed by ornithine carbamoyltransferase: argF (CA12_30550).
(4) L-Citrulline <=> N-(L-Arginino)succinate. ATP + L-Citrulline + L-Aspartate <=> AMP + Diphosphate + N-(L-Arginino)succinate (R01954, EC 6.3.4.5). Catalysed by argininosuccinate synthase: argG (CA12_40500).
(5) N-(L-Arginino)succinate <=> L-Arginine. N-(L-Arginino)succinate <=> Fumarate + L-Arginine (R01086, EC 4.3.2.1). Catalysed by argininosuccinate lyase: CA12_15920.
(6) L-Arginine <=> CO2 + Ammonia. Reaction R13308. No gene is listed for this step.

Glyoxylate cycle (module M00012, partly present):
(1) Acetyl-CoA + Oxaloacetate <=> Citrate. Citrate + CoA <=> Acetyl-CoA + H2O + Oxaloacetate (R00351, EC 2.3.3.1, 2.3.3.5). Catalysed by citrate synthase: citZ (CA12_00670), mmgD (CA12_15130).
(2) Citrate <=> cis-Aconitate. Citrate <=> cis-Aconitate + H2O (R01325, EC 4.2.1.3). Catalysed by aconitate hydratase: acoA (CA12_34980).
(3) cis-Aconitate <=> Isocitrate. Isocitrate <=> cis-Aconitate + H2O (R01900, EC 4.2.1.3). Catalysed by aconitate hydratase: acoA.
(4) Isocitrate <=> Glyoxylate. Reaction R00479. No gene is listed for this step.
(5) Acetyl-CoA + Glyoxylate => (S)-Malate. Reaction R00472 or R00473 then R10612. No gene is listed for this step.
(6) (S)-Malate <=> Oxaloacetate. (S)-Malate + NAD+ <=> Oxaloacetate + NADH + H+ (R00342, EC 1.1.1.37). Catalysed by malate dehydrogenase: mdh (CA12_04080).

Pantothenate biosynthesis, valine/L-aspartate => pantothenate (module M00119, partly present):
(1) L-Valine <=> 3-Methyl-2-oxobutanoic acid. Reaction R01214 (dat, ilvE), as in step 5 of module M00019.
(2) 3-Methyl-2-oxobutanoic acid <=> 2-Dehydropantoate. 5,10-Methylenetetrahydrofolate + 3-Methyl-2-oxobutanoic acid + H2O <=> Tetrahydrofolate + 2-Dehydropantoate (R01226, EC 2.1.2.11). Catalysed by 3-methyl-2-oxobutanoate hydroxymethyltransferase: panB (CA12_29770).
(3) 2-Dehydropantoate <=> (R)-Pantoate. Reaction R02472. No gene is listed for this step.
(4) New starting compound: L-Aspartate <=> beta-Alanine. L-Aspartate <=> beta-Alanine + CO2 (R00489, EC 4.1.1.11). Catalysed by aspartate 1-decarboxylase: panD (CA12_23530).
(5) (R)-Pantoate + beta-Alanine <=> Pantothenate. ATP + (R)-Pantoate + beta-Alanine <=> AMP + Diphosphate + Pantothenate (R02473, EC 6.3.2.1). Catalysed by pantoate--beta-alanine ligase: panC (CA12_40230).

Phenylalanine biosynthesis, chorismate => phenylpyruvate => phenylalanine (module M00024, partly present):
(1) Chorismate <=> Prephenate (R01715, EC 5.4.99.5). Catalysed by chorismate mutase: aroH (CA12_36810); chorismate mutase / prephenate dehydratase: pheA (CA12_39870).
(2) Prephenate <=> Phenylpyruvate. Prephenate <=> Phenylpyruvate + H2O + CO2 (R01373, EC 4.2.1.51). Catalysed by chorismate mutase / prephenate dehydratase: pheA.
(3) Phenylpyruvate <=> L-Phenylalanine. L-Phenylalanine + 2-Oxoglutarate <=> Phenylpyruvate + L-Glutamate (R00694, EC 2.6.1.1, 2.6.1.9). Catalysed by aspartate aminotransferase: CA12_04330, CA12_31290; histidinol-phosphate aminotransferase: hisC.

C10-C20 isoprenoid biosynthesis, bacteria (module M00364, partly present):
(1) Dimethylallyl diphosphate + Isopentenyl diphosphate <=> Geranyl diphosphate. Dimethylallyl diphosphate + Isopentenyl diphosphate <=> Diphosphate + Geranyl diphosphate (R01658, EC 2.5.1.1). Catalysed by geranylgeranyl diphosphate synthase, type II: CA12_41890.
(2) Geranyl diphosphate + Isopentenyl diphosphate <=> trans,trans-Farnesyl diphosphate. Geranyl diphosphate + Isopentenyl diphosphate <=> Diphosphate + trans,trans-Farnesyl diphosphate (R02003, EC 2.5.1.10). Catalysed by geranylgeranyl diphosphate synthase, type II: CA12_41890.
(3) trans,trans-Farnesyl diphosphate + Isopentenyl diphosphate <=> Geranylgeranyl diphosphate. trans,trans-Farnesyl diphosphate + Isopentenyl diphosphate <=> Diphosphate + Geranylgeranyl diphosphate (R02061, EC 2.5.1.29). Catalysed by geranylgeranyl diphosphate synthase, type II: CA12_41890.

Trehalose biosynthesis, D-glucose-1P => trehalose (module M00565, partly present):
(1) D-Glucose 1-phosphate <=> ADP-glucose. ATP + D-Glucose 1-phosphate <=> Diphosphate + ADP-glucose (R00948, EC 2.7.7.27). Catalysed by glucose-1-phosphate adenylyltransferase: glgC_1 (CA12_14780), glgC_2 (CA12_26390).
(2) ADP-glucose <=> Amylose. ADP-glucose + Amylose <=> ADP + Amylose (R02421, EC 2.4.1.21). Catalysed by starch synthase: glgA_1 (CA12_01130).
(3) Amylose <=> Starch (R02110, EC 2.4.1.18). Catalysed by 1,4-alpha-glucan branching enzyme: glgB (CA12_43260).
(4) Starch <=> Maltodextrin. Reaction R11261. No gene is listed for this step.
(5) Maltodextrin <=> 1-alpha-D-[(1->4)-alpha-D-Glucosyl](n-1)-alpha-D-glucopyranoside. Reaction R01824. No gene is listed for this step.
(6) 1-alpha-D-[(1->4)-alpha-D-Glucosyl](n-1)-alpha-D-glucopyranoside <=> alpha,alpha-Trehalose. Reaction R11256. No gene is listed for this step.

Further reactions:
trans-Anhydromevalonate 5-phosphate <=> Isopentenyl phosphate. trans-Anhydromevalonate 5-phosphate <=> Isopentenyl phosphate + CO2 (R12895, EC 4.1.1.126). Catalysed by flavin prenyltransferase: CA12_43370.
Hydrogen peroxide <=> Oxygen. 2 Hydrogen peroxide <=> Oxygen + 2 H2O (R00009, EC 1.11.1.6). Catalysed by catalase: katE (CA12_06740).
Glyoxylate + L-Glutamate <=> 2-Oxoglutarate + Glycine. Glycine + 2-Oxoglutarate <=> Glyoxylate + L-Glutamate (R00372, EC 2.6.1.-). Catalysed by 2-aminoadipate transaminase: lysN (CA12_32230).
Glycine <=> L-Serine. 5,10-Methylenetetrahydrofolate + Glycine + H2O <=> Tetrahydrofolate + L-Serine (R00945, EC 2.1.2.1). Catalysed by glycine hydroxymethyltransferase: glyA (CA12_40090).
Hydroxypyruvate <=> D-Glycerate. D-Glycerate + NAD+ <=> Hydroxypyruvate + NADH + H+ (R01388, EC 1.1.1.26). Catalysed by glyoxylate reductase: tkrA (CA12_34380).
Glycine <=> Ammonia. Glycine + Tetrahydrofolate + NAD+ <=> 5,10-Methylenetetrahydrofolate + Ammonia + CO2 + NADH + H+ (R01221, EC 1.4.1.27). Catalysed by glycine cleavage system P protein (glycine dehydrogenase) subunit 1: gcvPA (CA12_35050); glycine cleavage system P protein (glycine dehydrogenase) subunit 2: gcvPB (CA12_35060); dihydrolipoyl dehydrogenase: lpd3 (CA12_13070), lpdA (CA12_20170); glycine cleavage system T protein (aminomethyltransferase): gcvT (CA12_39500); glycine cleavage system H protein: gcvH_1 (CA12_23400), gcvH_2 (CA12_35040).
Demethylmenaquinol <=> Menaquinol. Demethylmenaquinol + S-Adenosyl-L-methionine <=> Menaquinol + S-Adenosyl-L-homocysteine (R09736, EC 2.1.1.163). Catalysed by demethylmenaquinone methyltransferase / 2-methoxy-6-polyprenyl-1,4-benzoquinol methylase: ubiE_5 (CA12_43380).
4-Hydroxybenzoate + all-trans-Polyprenyl diphosphate <=> 4-Hydroxy-3-polyprenylbenzoate. all-trans-Polyprenyl diphosphate + 4-Hydroxybenzoate <=> 4-Hydroxy-3-polyprenylbenzoate + Diphosphate (R05000, EC 2.5.1.39). Catalysed by 4-hydroxybenzoate polyprenyltransferase: ubiA (CA12_10090).
4-Hydroxy-3-polyprenylbenzoate <=> 2-Polyprenylphenol. 2-Polyprenylphenol + CO2 <=> 4-Hydroxy-3-polyprenylbenzoate (R04985, EC 4.1.1.98). Catalysed by 4-hydroxy-3-polyprenylbenzoate decarboxylase: CA12_39350; flavin prenyltransferase: CA12_43370.
2-Methoxy-6-all-trans-polyprenyl-1,4-benzoquinol <=> 5-Methoxy-2-methyl-3-(all-trans-polyprenyl)benzene-1,4-diol. S-Adenosyl-L-methionine + 2-Methoxy-6-all-trans-polyprenyl-1,4-benzoquinol <=> S-Adenosyl-L-homocysteine + 5-Methoxy-2-methyl-3-(all-trans-polyprenyl)benzene-1,4-diol (R09737, EC 2.1.1.201). Catalysed by demethylmenaquinone methyltransferase / 2-methoxy-6-polyprenyl-1,4-benzoquinol methylase: ubiE_5.
D-Fructose 6-phosphate <=> D-Mannose 6-phosphate. D-Mannose 6-phosphate <=> D-Fructose 6-phosphate (R00772, EC 5.3.1.8). Catalysed by mannose-6-phosphate isomerase: gmuF (CA12_40000).
D-Mannose 6-phosphate <=> D-Mannose 1-phosphate (R01818, EC 5.4.2.8). Catalysed by phosphomannomutase: glmM (CA12_34630).
D-Mannose 1-phosphate <=> GDP-mannose. GTP + D-Mannose 1-phosphate <=> Diphosphate + GDP-mannose (R00885, EC 2.7.7.13). Catalysed by mannose-1-phosphate guanylyltransferase: manC (CA12_16240).
GDP-mannose <=> GDP-L-galactose (R00889, EC 5.1.3.18). Catalysed by GDP-D-mannose 3', 5'-epimerase: chmD (CA12_02040).
Isopenicillin N <=> Penicillin N (R04147, EC 5.1.1.17). Catalysed by isopenicillin-N epimerase: cefD (CA12_17910).
Tetracycline <=> Chlortetracycline. Tetracycline + FADH2 + Cl- + Oxygen + H+ <=> Chlortetracycline + FAD + 2 H2O (R11478, EC 1.14.19.49). Catalysed by tetracycline 7-halogenase / FADH2 O2-dependent halogenase: CA12_04690.
Uroporphyrinogen III <=> Precorrin 2. 2 S-Adenosyl-L-methionine + Uroporphyrinogen III <=> 2 S-Adenosyl-L-homocysteine + Precorrin 2 (R03194, EC 2.1.1.107). Catalysed by uroporphyrinogen III methyltransferase / synthase: nasF.
Anthraniloyl-CoA <=> 2-Methylquinolin-4-ol. Anthraniloyl-CoA + 2 Malonyl-CoA <=> 2-Methylquinolin-4-ol + 3 CO2 + 3 CoA (R12049, EC 2.3.1.-). Catalysed by acyl carrier protein: acpP_2 (CA12_41140).
Indoleglycerol phosphate <=> Indole. Indoleglycerol phosphate <=> Indole + D-Glyceraldehyde 3-phosphate (R02340, EC 4.2.1.20). Catalysed by tryptophan synthase alpha chain: trpA; tryptophan synthase beta chain: trpB.
L-Methionine <=> S-Adenosyl-L-methionine. Orthophosphate + Diphosphate + S-Adenosyl-L-methionine <=> ATP + L-Methionine + H2O (R00177, EC 2.5.1.6). Catalysed by S-adenosylmethionine synthetase: metK (CA12_42140).
Monodechloroaminopyrrolnitrin <=> Aminopyrrolnitrin. Monodechloroaminopyrrolnitrin + FADH2 + Cl- + Oxygen + H+ <=> Aminopyrrolnitrin + FAD + 2 H2O (R11106, EC 1.14.19.-). Catalysed by tetracycline 7-halogenase / FADH2 O2-dependent halogenase: CA12_04690.
Fe-coproporphyrin III <=> Heme. Fe-coproporphyrin III + 2 Hydrogen peroxide <=> Heme + 2 CO2 + 4 H2O (R11522, EC 1.3.98.5). Catalysed by hydrogen peroxide-dependent heme synthase: CA12_34750.
L-Arogenate <=> L-Phenylalanine. L-Arogenate <=> L-Phenylalanine + H2O + CO2 (R00691, EC 4.2.1.51). Catalysed by chorismate mutase / prephenate dehydratase: pheA.
L-Histidine => Hercynine. L-Histidine + 3 S-Adenosyl-L-methionine + H+ <=> Hercynine + 3 S-Adenosyl-L-homocysteine (R01169, EC 2.1.1.44). Catalysed by L-histidine Nalpha-methyltransferase: egtD (CA12_29440).
